AGORA2 Escherichia coli G58 1: Heme synthesis
Organism: Escherichia coli G58 1
9 reactions and 11 genes.

1. Ferrochelatase, Cytosol
   Fe2+ + Protoporphyrin -> 2 H+ + Protoheme  (cytosol)
   Genes: BE95_RS18580
   MetaNetX MNXR70157

2. Heme O synthase, EC 2.5.1.-
   Farnesyl diphosphate + H2O + Protoheme -> Heme O + Diphosphate  (cytosol)
   Genes: BE95_RS18815
   MetaNetX MNXR83103

3. glutamate-1-semialdehyde aminotransferase, EC 5.4.3.8
   L-Glutamate 1-semialdehyde <-> 5-Amino-4-oxopentanoate  (cytosol)
   Genes: BE95_RS20205
   MetaNetX MNXR2422

4. Porphobilinogen Synthase, EC 4.2.1.24
   2 5-Amino-4-oxopentanoate -> 2 H2O + H+ + Porphobilinogen  (cytosol)
   Genes: BE95_RS19080
   Rhea 24067; KEGG R00036; MetaNetX MNXR103095

5. Hydroxymethylbilane Synthase, EC 2.5.1.61, 4.3.1.8
   H2O + 4 Porphobilinogen -> Hydroxymethylbilane + 4 Ammonium  (cytosol)
   Genes: WP_001338644.1 or BE95_RS02990
   Rhea 13188; KEGG R00084; MetaNetX MNXR100658

6. Uroporphyrinogen-Iii Synthase, EC 4.2.1.75
   Hydroxymethylbilane -> H2O + Uroporphyrinogen III  (cytosol)
   Genes: BE95_RS02995 or (BE95_RS19240 or WP_001275880.1)
   KEGG R03165; MetaNetX MNXR105139

7. Uroporphyrinogen Decarboxylase (Uroporphyrinogen Iii), EC 4.1.1.37
   4 H+ + Uroporphyrinogen III -> 4 CO2 + Coproporphyrinogen III  (cytosol)
   Genes: BE95_RS02030
   KEGG R03197; MetaNetX MNXR105140

8. Coproporphyrinogen Oxidase (O2 Required), EC 1.3.3.3
   Coproporphyrinogen III + 2 H+ + O2 -> 2 CO2 + 2 H2O + Protoporphyrinogen IX  (cytosol)
   Genes: BE95_RS09405
   Rhea 18260; KEGG R03220; MetaNetX MNXR96880

9. uroporphyrinogen decarboxylase (uroporphyrinogen I), EC 4.1.1.37
   UroporphyrinogenI + 4 H+ -> 4 CO2 + Coproporphyrinogen I  (cytosol)
   Genes: BE95_RS02030
   MetaNetX MNXR5289

Genes: BE95_RS09405, BE95_RS18580, BE95_RS20205, BE95_RS18815, WP_001338644.1, BE95_RS02990, BE95_RS19080, BE95_RS02995, BE95_RS19240, WP_001275880.1, BE95_RS02030